KBase model GCF_000178835.2: Reactions with no subsystem (part 1 of 2)
Organism: Cellulosilyticum lentocellum DSM 5427
214 reactions and 198 genes.

1. FACOAL160(ISO) (rxn05250_c0), EC 6.2.1.3
   ATP + CoA + fa6 → PPi + AMP + fa6coa  (cytosol)
   Genes: CLOLE_RS19450 and CLOLE_RS18325

2. isohexadecanoyl-1-acylglycerol-3-phosphate O-acyltransferase (rxn10219_c0), EC 2.3.1.51
   fa6coa + 1-isohexadecanoyl-sn-glycerol 3-phosphate → CoA + H+ + 1,2-diisohexadecanoyl-sn-glycerol 3-phosphate  (cytosol)
   Genes: CLOLE_RS10905 and CLOLE_RS18270

3. isohexadecanoyl-phosphatidate cytidylyltransferase (rxn10225_c0), EC 2.7.7.41
   CTP + 1,2-diisohexadecanoyl-sn-glycerol 3-phosphate ⇌ PPi + H+ + CDP-1,2-diisohexadecanoylglycerol  (cytosol)
   Genes: CLOLE_RS12185

4. isohexadecanoyl-CDPdiacylglycerol:sn-glycerol-3-phosphate 3-phosphatidyltransferase (rxn10264_c0), EC 2.7.8.5
   Glycerol-3-phosphate + CDP-1,2-diisohexadecanoylglycerol ⇌ CMP + Diisohexadecanoylphosphatidylglycerophosphate  (cytosol)
   Genes: CLOLE_RS10895 and CLOLE_RS20125

5. isohexadecanoyl-glycerol-3-phosphate O-acyltransferase (rxn10210_c0), EC 2.3.1.15
   Glycerol-3-phosphate + fa6coa → CoA + 1-isohexadecanoyl-sn-glycerol 3-phosphate  (cytosol)
   Genes: CLOLE_RS10050 and CLOLE_RS11530 and CLOLE_RS11640

6. 14-methyl-pentadecanoyl-ACP:[acyl-carrier-protein] transferase (rxn05456_c0), EC 2.3.1.0
   CoA + 2 H+ + 14-methyl-pentadecanoyl-ACP ⇌ fa6coa + ACP  (cytosol)
   Genes: CLOLE_RS15270

7. [Acyl-carrier-protein] acetyltransferase (rxn05457_c0)
   CoA + Myristoyl-ACP ⇌ Myristoyl-CoA + ACP  (cytosol)
   Genes: CLOLE_RS15270

8. myristoyl-glycerol-3-phosphate O-acyltransferase (rxn10203_c0), EC 2.3.1.15
   Glycerol-3-phosphate + Myristoyl-CoA → CoA + 1-tetradecanoyl-sn-glycerol 3-phosphate  (cytosol)
   Genes: CLOLE_RS10050 and CLOLE_RS11530 and CLOLE_RS11640

9. myristoyl-1-acylglycerol-3-phosphate O-acyltransferase (rxn10212_c0), EC 2.3.1.51
   H+ + Myristoyl-CoA + 1-tetradecanoyl-sn-glycerol 3-phosphate → CoA + 1,2-ditetradecanoyl-sn-glycerol 3-phosphate  (cytosol)
   Genes: CLOLE_RS10905 and CLOLE_RS18270

10. stearyl-ACP:[acyl-carrier-protein] transferase (rxn05459_c0), EC 2.3.1.3
   CoA + H+ + Octodecanoyl-ACP ⇌ strcoa + ACP  (cytosol)
   Genes: CLOLE_RS15270

11. stearoyl-1-acylglycerol-3-phosphate O-acyltransferase (rxn10213_c0), EC 2.3.1.51
   H+ + strcoa + 1-octadecanoyl-sn-glycerol 3-phosphate → CoA + 1,2-dioctadecanoyl-sn-glycerol 3-phosphate  (cytosol)
   Genes: CLOLE_RS10905 and CLOLE_RS18270

12. 13-methyl-tetra-decanoyl-ACP:[acyl-carrier-protein] transferase (rxn05453_c0), EC 2.3.1.0
   CoA + 2 H+ + 13-methyl-tetra-decanoyl-ACP ⇌ fa3coa + ACP  (cytosol)
   Genes: CLOLE_RS15270

13. isopentadecanoyl-glycerol-3-phosphate O-acyltransferase (rxn10208_c0), EC 2.3.1.15
   Glycerol-3-phosphate + fa3coa → CoA + 1-isopentadecanoyl-sn-glycerol 3-phosphate  (cytosol)
   Genes: CLOLE_RS10050 and CLOLE_RS11530 and CLOLE_RS11640

14. isopentadecanoyl-1-acylglycerol-3-phosphate O-acyltransferase (rxn10217_c0), EC 2.3.1.51
   fa3coa + 1-isopentadecanoyl-sn-glycerol 3-phosphate → CoA + H+ + 1,2-diisopentadecanoyl-sn-glycerol 3-phosphate  (cytosol)
   Genes: CLOLE_RS10905 and CLOLE_RS18270

15. isopentadecanoyl-phosphatidate cytidylyltransferase (rxn10223_c0), EC 2.7.7.41
   CTP + 1,2-diisopentadecanoyl-sn-glycerol 3-phosphate ⇌ PPi + H+ + CDP-1,2-diisopentadecanoylglycerol  (cytosol)
   Genes: CLOLE_RS12185

16. isopentadecanoyl-CDPdiacylglycerol:sn-glycerol-3-phosphate 3-phosphatidyltransferase (rxn10262_c0), EC 2.7.8.5
   Glycerol-3-phosphate + CDP-1,2-diisopentadecanoylglycerol ⇌ CMP + Diisopentadecanoylphosphatidylglycerophosphate  (cytosol)
   Genes: CLOLE_RS10895 and CLOLE_RS20125

17. 2-methylbutanoyl-CoA:[acyl-carrier-protein] transferase (rxn05358_c0), EC 2.3.1.0
   2-Methylbutyryl-CoA + ACP ⇌ CoA + H+ + 2-methylbutyryl-ACP  (cytosol)
   Genes: CLOLE_RS15270

18. 4-methyl-3-oxo-hexanoyl-ACP:malonyl-[acyl-carrier-protein] C-acyltransferase (decarboxylating) (rxn05359_c0), EC 2.3.1.0
   Malonyl-acyl-carrierprotein- + 2-methylbutyryl-ACP → CO2 + ACP + 4-methyl-3-oxo-hexanoyl-ACP  (cytosol)
   Genes: CLOLE_RS15260 and CLOLE_RS15285

19. 2-methylpropionyl-CoA:[acyl-carrier-protein] transferase (rxn05408_c0), EC 2.3.1.0
   Isobutyryl-CoA + ACP ⇌ CoA + H+ + isobutyryl-ACP  (cytosol)
   Genes: CLOLE_RS15270

20. 2-methylpropionyl-ACP:malonyl-[acyl-carrier-protein] C-acyltransferase (decarboxylating) (rxn05409_c0), EC 2.3.1.0
   Malonyl-acyl-carrierprotein- + isobutyryl-ACP → CO2 + ACP + 4-methyl-3-oxo-pentanoyl-ACP  (cytosol)
   Genes: CLOLE_RS15260 and CLOLE_RS15285

21. 14-methyl-hexa-decanoyl-ACP:[acyl-carrier-protein] transferase (rxn05452_c0), EC 2.3.1.0
   CoA + 2 H+ + 14-methyl-hexa-decanoyl-ACP ⇌ fa12coa + ACP  (cytosol)
   Genes: CLOLE_RS15270

22. anteisoheptadecanoyl-1-acylglycerol-3-phosphate O-acyltransferase (rxn10215_c0), EC 2.3.1.51
   fa12coa + 1-anteisoheptadecanoyl-sn-glycerol 3-phosphate → CoA + H+ + 1,2-dianteisoheptadecanoyl-sn-glycerol 3-phosphate  (cytosol)
   Genes: CLOLE_RS10905 and CLOLE_RS18270

23. anteisoheptadecanoyl-phosphatidate cytidylyltransferase (rxn10221_c0), EC 2.7.7.41
   CTP + 1,2-dianteisoheptadecanoyl-sn-glycerol 3-phosphate ⇌ PPi + H+ + CDP-1,2-dianteisoheptadecanoylglycerol  (cytosol)
   Genes: CLOLE_RS12185

24. anteisoheptadecanoyl-CDPdiacylglycerol:sn-glycerol-3-phosphate 3-phosphatidyltransferase (rxn10260_c0), EC 2.7.8.5
   Glycerol-3-phosphate + CDP-1,2-dianteisoheptadecanoylglycerol ⇌ CMP + Dianteisoheptadecanoylphosphatidylglycerophosphate  (cytosol)
   Genes: CLOLE_RS10895 and CLOLE_RS20125

25. anteisoheptadecanoyl-Phosphatidylglycerophosphate phosphohydrolase (rxn10266_c0), EC 3.1.3.27
   H2O + Dianteisoheptadecanoylphosphatidylglycerophosphate → Phosphate + H+ + Dianteisoheptadecanoylphosphatidylglycerol  (cytosol)

26. anteisoheptadecanoyl-cardiolipin synthase (rxn10338_c0)
   2 Dianteisoheptadecanoylphosphatidylglycerol ⇌ Glycerol + Anteisoheptadecanoylcardiolipin (B. subtilis)  (cytosol)
   Genes: CLOLE_RS18260 and CLOLE_RS19285 and CLOLE_RS14510

27. stearoyl-cardiolipin synthase (rxn10336_c0)
   2 Phosphatidylglycerol dioctadecanoyl ⇌ Glycerol + Stearoylcardiolipin (B. subtilis)  (cytosol)
   Genes: CLOLE_RS18260 and CLOLE_RS19285 and CLOLE_RS14510

28. isoheptadecanoyl-cardiolipin synthase (rxn10337_c0)
   2 Diisoheptadecanoylphosphatidylglycerol ⇌ Glycerol + Isoheptadecanoylcardiolipin (B. subtilis)  (cytosol)
   Genes: CLOLE_RS18260 and CLOLE_RS19285 and CLOLE_RS14510

29. myristoyl-cardiolipin synthase (rxn10335_c0)
   2 Phosphatidylglycerol ditetradecanoyl ⇌ Glycerol + Myristoylcardiolipin (B. subtilis)  (cytosol)
   Genes: CLOLE_RS18260 and CLOLE_RS19285 and CLOLE_RS14510

30. isohexadecanoyl-cardiolipin synthase (rxn10342_c0)
   2 Diisohexadecanoylphosphatidylglycerol ⇌ Glycerol + Isohexadecanoylcardiolipin (B. subtilis)  (cytosol)
   Genes: CLOLE_RS18260 and CLOLE_RS19285 and CLOLE_RS14510

31. isopentadecanoyl-cardiolipin synthase (rxn10340_c0)
   2 Diisopentadecanoylphosphatidylglycerol ⇌ Glycerol + Isopentadecanoylcardiolipin (B. subtilis)  (cytosol)
   Genes: CLOLE_RS18260 and CLOLE_RS19285 and CLOLE_RS14510

32. palmitoyl-cardiolipin synthase (rxn10334_c0)
   2 Phosphatidylglycerol dihexadecanoyl ⇌ Glycerol + Palmitoylcardiolipin (B. subtilis)  (cytosol)
   Genes: CLOLE_RS18260 and CLOLE_RS19285 and CLOLE_RS14510

33. isotetradecanoyl-cardiolipin synthase (rxn10339_c0)
   2 Diisotetradecanoylphosphatidylglycerol ⇌ Glycerol + Isotetradecanoylcardiolipin (B. subtilis)  (cytosol)
   Genes: CLOLE_RS18260 and CLOLE_RS19285 and CLOLE_RS14510

34. anteisopentadecanoyl-cardiolipin synthase (rxn10341_c0)
   2 Dianteisopentadecanoylphosphatidylglycerol ⇌ Glycerol + Anteisopentadecanoylcardiolipin (B. subtilis)  (cytosol)
   Genes: CLOLE_RS18260 and CLOLE_RS19285 and CLOLE_RS14510

35. GramPositiveBiomass auto biomass (bio1_biomass)
   41.2914 ATP + 0.00793966 NAD + 0.00793966 NADP + 0.00793966 CoA + 0.00793966 FAD + 0.00793966 Pyridoxal phosphate + 0.00793966 S-Adenosyl-L-methionine + 0.261005 L-Glutamate + 0.00793966 Heme + 0.00793966 Mn2+ + 0.409331 Glycine + 0.00793966 Zn2+ + 0.267561 L-Alanine + 0.0424026 GTP + 0.323695 L-Lysine + 0.148326 L-Aspartate + 0.00793966 GSH + 0.00793966 Sulfate + 0.193398 L-Arginine + 0.0261242 CTP + 0.261005 L-Glutamine + 0.216753 L-Serine + 0.00793966 TPP + 0.00793966 Cu2+ + 0.113498 L-Methionine + 0.0282247 UTP + 0.00793966 Ca2+ + 0.0544956 L-Tryptophan + 0.176189 L-Phenylalanine + 41.257 H+ + 0.11104 L-Tyrosine + 0.056954 L-Cysteine + 0.00793966 Tetrahydrofolate + 0.00793966 Cl- + 0.34746 L-Leucine + 0.0176587 dATP + 0.00793966 Putrescine + 0.0819482 L-Histidine + 0.161028 L-Proline + 0.148326 L-Asparagine + 0.00793966 Co2+ + 0.307716 L-Valine + 0.186842 L-Threonine + 0.00793966 Calomide + 0.00793966 10-Formyltetrahydrofolate + 0.00793966 K+ + 0.00793966 Riboflavin + 0.00921907 dGTP + 0.00793966 Mg + 0.00793966 Spermidine + 0.270429 L-Isoleucine + 0.00793966 5-Methyltetrahydrofolate + 0.00921907 dCTP + 0.0176587 TTP + 0.00793966 Siroheme + 0.00180606 Bactoprenyl diphosphate + 0.00793966 Fe2+ + 0.00793966 fe3 + 0.00180606 tcam + 0.00793966 ACP + 0.00793966 2-Demethylmenaquinone 8 + 0.00793966 Menaquinone 8 + 0.00858713 phosphatidylethanolamine dioctadecanoyl + 0.00858713 Phosphatidylglycerol dioctadecanoyl + 0.00793966 Ubiquinone-8 + 0.00180606 Peptidoglycan polymer (n subunits) + 0.00180606 glycerol teichoic acid (n=45), linked, unsubstituted + 0.00180606 glycerol teichoic acid (n=45), linked, D-ala substituted + 0.00180606 glycerol teichoic acid (n=45), linked, glucose substituted + 0.00858713 Diisoheptadecanoylphosphatidylethanolamine + 0.00858713 Dianteisoheptadecanoylphosphatidylethanolamine + 0.00858713 Diisoheptadecanoylphosphatidylglycerol + 0.00858713 Dianteisoheptadecanoylphosphatidylglycerol + 0.00180606 Stearoyllipoteichoic acid (n=24), linked, unsubstituted + 0.00180606 Isoheptadecanoyllipoteichoic acid (n=24), linked, unsubstituted + 0.00180606 Anteisoheptadecanoyllipoteichoic acid (n=24), linked, unsubstituted + 0.00180606 Stearoyllipoteichoic acid (n=24), linked, glucose substituted + 0.00180606 Isoheptadecanoyllipoteichoic acid (n=24), linked, glucose substituted + 0.00180606 Anteisoheptadecanoyllipoteichoic acid (n=24), linked, glucose substituted + 0.00180606 Stearoyllipoteichoic acid (n=24), linked, N-acetyl-D-glucosamine + 0.00180606 Isoheptadecanoyllipoteichoic acid (n=24), linked, N-acetyl-D-glucosamine + 0.00180606 Anteisoheptadecanoyllipoteichoic acid (n=24), linked, N-acetyl-D-glucosamine + 0.00180606 Stearoyllipoteichoic acid (n=24), linked, D-alanine substituted + 0.00180606 Isoheptadecanoyllipoteichoic acid (n=24), linked, D-alanine substituted + 0.00180606 Anteisoheptadecanoyllipoteichoic acid (n=24), linked, D-alanine substituted + 0.00858713 Stearoylcardiolipin (B. subtilis) + 0.00858713 Isoheptadecanoylcardiolipin (B. subtilis) + 0.00858713 Anteisoheptadecanoylcardiolipin (B. subtilis) + Protein biosynthesis + DNA replication + RNA transcription → 45.354 H2O + 41.257 ADP + 41.2491 Phosphate + 0.184902 PPi + 0.00793966 Dimethylbenzimidazole + 0.00793966 Cobinamide + Biomass + 0.00793966 apo-ACP + 0.00722423 Peptidoglycan polymer (n-1 subunits)  (cytosol)

36. Teichoic acid (glucose substituted) export (rxn10195_c0), EC 3.6.3.40
   Prenol-45n teichoic acid-glucose substituted + Peptidoglycan polymer (n-1 subunits) ⇌ H+ + Undecaprenylphosphate + glycerol teichoic acid (n=45), linked, glucose substituted  (cytosol)
   Genes: CLOLE_RS20365

37. Teichoic acid (unsubstituted) export (rxn10194_c0), EC 3.6.3.40
   Prenol-45n teichoic acid + Peptidoglycan polymer (n-1 subunits) ⇌ H+ + Undecaprenylphosphate + glycerol teichoic acid (n=45), linked, unsubstituted  (cytosol)
   Genes: CLOLE_RS20365

38. Teichoic acid (D-alanine substituted) export (rxn10196_c0), EC 3.6.3.40
   Prenol-45n teichoic acid-alanine substituted + Peptidoglycan polymer (n-1 subunits) ⇌ H+ + Undecaprenylphosphate + glycerol teichoic acid (n=45), linked, D-ala substituted  (cytosol)
   Genes: CLOLE_RS20365

39. Peptidoglycan subunit synthesis (rxn10199_c0)
   Undecaprenyl-diphospho-N-acetylmuramoyl--N-acetylglucosamine-L-ala-D-glu-meso-2-6-diaminopimeloyl-D-ala-D-ala + Peptidoglycan polymer (n-1 subunits) ⇌ Bactoprenyl diphosphate + Peptidoglycan polymer (n subunits)  (cytosol)
   Genes: CLOLE_RS11060 and CLOLE_RS07850 and CLOLE_RS06590

40. anteisoheptadecanoyl-CDPdiacylglycerol-serine O-phosphatidyltransferase (rxn10227_c0), EC 2.7.8.8
   L-Serine + CDP-1,2-dianteisoheptadecanoylglycerol → CMP + 2 H+ + Dianteisoheptadecanoylphosphatidylserine  (cytosol)

41. anteisoheptadecanoyl-phosphatidylserine decarboxylase (rxn10233_c0), EC 4.1.1.65
   2 H+ + Dianteisoheptadecanoylphosphatidylserine → CO2 + Dianteisoheptadecanoylphosphatidylethanolamine  (cytosol)

42. anteisoheptadecanoyl-phosphatidic acid phosphatase (rxn10239_c0), EC 3.1.3.4
   H2O + 1,2-dianteisoheptadecanoyl-sn-glycerol 3-phosphate → Phosphate + H+ + 1,2-Dianteisoheptadecanoyl-sn-glycerol  (cytosol)

43. anteisoheptadecanoyl-UDP-glucosyltransferase (monoglucosyl) (rxn10284_c0)
   UDP-glucose + 1,2-Dianteisoheptadecanoyl-sn-glycerol → UDP + Monoglucosyl-1,2 dianteisoheptadecanoylglycerol  (cytosol)

44. anteisoheptadecanoyl-UDP-glucosyltransferase (diglucosyl) (rxn10275_c0)
   UDP-glucose + Monoglucosyl-1,2 dianteisoheptadecanoylglycerol → UDP + Diglucosyl-1,2 dianteisoheptadecanoylglycerol  (cytosol)

45. anteisoheptadecanoyl-lipoteichoic acid synthesis (n=24), linked, unsubstituted (rxn10293_c0), EC 2.7.8.12
   24 CDPglycerol + Diglucosyl-1,2 dianteisoheptadecanoylglycerol → 24 CMP + 24 H+ + Anteisoheptadecanoyllipoteichoic acid (n=24), linked, unsubstituted  (cytosol)

46. anteisoheptadecanoyl-lipoteichoic acid synthesis (n=24), linked, N-acetylglucosamine substituted (rxn10311_c0), EC 2.7.8.-
   24 UDP-N-acetylglucosamine + Anteisoheptadecanoyllipoteichoic acid (n=24), linked, unsubstituted ⇌ 24 UDP + Anteisoheptadecanoyllipoteichoic acid (n=24), linked, N-acetyl-D-glucosamine  (cytosol)
   Genes: CLOLE_RS18480

47. anteisoheptadecanoyl-lipoteichoic acid synthesis (n=24), linked, glucose substituted (rxn10302_c0), EC 2.4.1.52
   24 UDP-glucose + Anteisoheptadecanoyllipoteichoic acid (n=24), linked, unsubstituted → 24 UDP + Anteisoheptadecanoyllipoteichoic acid (n=24), linked, glucose substituted  (cytosol)

48. anteisoheptadecanoyl-lipoteichoic acid synthesis (n=24), unlinked, D-alanine substituted (rxn10320_c0)
   24 ATP + 24 D-Alanine + Anteisoheptadecanoyllipoteichoic acid (n=24), linked, unsubstituted → 24 PPi + 24 AMP + 48 H+ + Anteisoheptadecanoyllipoteichoic acid (n=24), linked, D-alanine substituted  (cytosol)

49. anteisoheptadecanoyl-glycerol-3-phosphate O-acyltransferase (rxn10206_c0), EC 2.3.1.15
   Glycerol-3-phosphate + fa12coa → CoA + 1-anteisoheptadecanoyl-sn-glycerol 3-phosphate  (cytosol)
   Genes: CLOLE_RS10050 and CLOLE_RS11530 and CLOLE_RS11640

50. 12-methyl-tetra-decanoyl-ACP:[acyl-carrier-protein] transferase (rxn05451_c0), EC 2.3.1.0
   CoA + 2 H+ + 12-methyl-tetra-decanoyl-ACP ⇌ fa4coa + ACP  (cytosol)
   Genes: CLOLE_RS15270

51. anteisopentadecanoyl-glycerol-3-phosphate O-acyltransferase (rxn10209_c0), EC 2.3.1.15
   Glycerol-3-phosphate + fa4coa → CoA + 1-anteisopentadecanoyl-sn-glycerol 3-phosphate  (cytosol)
   Genes: CLOLE_RS10050 and CLOLE_RS11530 and CLOLE_RS11640

52. anteisopentadecanoyl-1-acylglycerol-3-phosphate O-acyltransferase (rxn10218_c0), EC 2.3.1.51
   fa4coa + 1-anteisopentadecanoyl-sn-glycerol 3-phosphate → CoA + H+ + 1,2-dianteisopentadecanoyl-sn-glycerol 3-phosphate  (cytosol)
   Genes: CLOLE_RS10905 and CLOLE_RS18270

53. anteisopentadecanoyl-phosphatidate cytidylyltransferase (rxn10224_c0), EC 2.7.7.41
   CTP + 1,2-dianteisopentadecanoyl-sn-glycerol 3-phosphate ⇌ PPi + H+ + CDP-1,2-dianteisopentadecanoylglycerol  (cytosol)
   Genes: CLOLE_RS12185

54. anteisopentadecanoyl-CDPdiacylglycerol:sn-glycerol-3-phosphate 3-phosphatidyltransferase (rxn10263_c0), EC 2.7.8.5
   Glycerol-3-phosphate + CDP-1,2-dianteisopentadecanoylglycerol ⇌ CMP + Dianteisopentadecanoylphosphatidylglycerophosphate  (cytosol)
   Genes: CLOLE_RS10895 and CLOLE_RS20125

55. 12-methyl-tridecanoyl-ACP:[acyl-carrier-protein] transferase (rxn05455_c0), EC 2.3.1.0
   CoA + 2 H+ + 12-methyl-tridecanoyl-ACP ⇌ fa1coa + ACP  (cytosol)
   Genes: CLOLE_RS15270

56. isotetradecanoyl-1-acylglycerol-3-phosphate O-acyltransferase (rxn10216_c0), EC 2.3.1.51
   fa1coa + 1-isotetradecanoyl-sn-glycerol 3-phosphate → CoA + H+ + 1,2-diisotetradecanoyl-sn-glycerol 3-phosphate  (cytosol)
   Genes: CLOLE_RS10905 and CLOLE_RS18270

57. isotetradecanoyl-phosphatidate cytidylyltransferase (rxn10222_c0), EC 2.7.7.41
   CTP + 1,2-diisotetradecanoyl-sn-glycerol 3-phosphate ⇌ PPi + H+ + CDP-1,2-diisotetradecanoylglycerol  (cytosol)
   Genes: CLOLE_RS12185

58. isotetradecanoyl-CDPdiacylglycerol:sn-glycerol-3-phosphate 3-phosphatidyltransferase (rxn10261_c0), EC 2.7.8.5
   Glycerol-3-phosphate + CDP-1,2-diisotetradecanoylglycerol ⇌ CMP + Diisotetradecanoylphosphatidylglycerophosphate  (cytosol)
   Genes: CLOLE_RS10895 and CLOLE_RS20125

59. isotetradecanoyl-glycerol-3-phosphate O-acyltransferase (rxn10207_c0), EC 2.3.1.15
   Glycerol-3-phosphate + fa1coa → CoA + 1-isotetradecanoyl-sn-glycerol 3-phosphate  (cytosol)
   Genes: CLOLE_RS10050 and CLOLE_RS11530 and CLOLE_RS11640

60. 15-methyl-hexa-decanoyl-ACP:[acyl-carrier-protein] transferase (rxn05454_c0), EC 2.3.1.0
   CoA + 2 H+ + 15-methyl-hexa-decanoyl-ACP ⇌ fa11coa + ACP  (cytosol)
   Genes: CLOLE_RS15270

61. isoheptadecanoyl-glycerol-3-phosphate O-acyltransferase (rxn10205_c0), EC 2.3.1.15
   Glycerol-3-phosphate + fa11coa → CoA + 1-isoheptadecanoyl-sn-glycerol 3-phosphate  (cytosol)
   Genes: CLOLE_RS10050 and CLOLE_RS11530 and CLOLE_RS11640

62. isoheptadecanoyl-1-acylglycerol-3-phosphate O-acyltransferase (rxn10214_c0), EC 2.3.1.51
   fa11coa + 1-isoheptadecanoyl-sn-glycerol 3-phosphate → CoA + H+ + 1,2-diisoheptadecanoyl-sn-glycerol 3-phosphate  (cytosol)
   Genes: CLOLE_RS10905 and CLOLE_RS18270

63. isoheptadecanoyl-phosphatidate cytidylyltransferase (rxn10220_c0), EC 2.7.7.41
   CTP + 1,2-diisoheptadecanoyl-sn-glycerol 3-phosphate ⇌ PPi + H+ + CDP-1,2-diisoheptadecanoylglycerol  (cytosol)
   Genes: CLOLE_RS12185

64. isoheptadecanoyl-CDPdiacylglycerol:sn-glycerol-3-phosphate 3-phosphatidyltransferase (rxn10259_c0), EC 2.7.8.5
   Glycerol-3-phosphate + CDP-1,2-diisoheptadecanoylglycerol ⇌ CMP + Diisoheptadecanoylphosphatidylglycerophosphate  (cytosol)
   Genes: CLOLE_RS10895 and CLOLE_RS20125

65. isoheptadecanoyl-Phosphatidylglycerophosphate phosphohydrolase (rxn10265_c0), EC 3.1.3.27
   H2O + Diisoheptadecanoylphosphatidylglycerophosphate → Phosphate + H+ + Diisoheptadecanoylphosphatidylglycerol  (cytosol)

66. isoheptadecanoyl-CDPdiacylglycerol-serine O-phosphatidyltransferase (rxn10226_c0), EC 2.7.8.8
   L-Serine + CDP-1,2-diisoheptadecanoylglycerol → CMP + 2 H+ + Diisoheptadecanoylphosphatidylserine  (cytosol)

67. isoheptadecanoyl-phosphatidylserine decarboxylase (rxn10232_c0), EC 4.1.1.65
   2 H+ + Diisoheptadecanoylphosphatidylserine → CO2 + Diisoheptadecanoylphosphatidylethanolamine  (cytosol)

68. isoheptadecanoyl-phosphatidic acid phosphatase (rxn10238_c0), EC 3.1.3.4
   H2O + 1,2-diisoheptadecanoyl-sn-glycerol 3-phosphate → Phosphate + H+ + 1,2-Diisoheptadecanoyl-sn-glycerol  (cytosol)

69. isoheptadecanoyl-UDP-glucosyltransferase (monoglucosyl) (rxn10283_c0)
   UDP-glucose + 1,2-Diisoheptadecanoyl-sn-glycerol → UDP + Monoglucosyl-1,2 diisoheptadecanoylglycerol  (cytosol)

70. isoheptadecanoyl-UDP-glucosyltransferase (diglucosyl) (rxn10274_c0)
   UDP-glucose + Monoglucosyl-1,2 diisoheptadecanoylglycerol → UDP + Diglucosyl-1,2 diisoheptadecanoylglycerol  (cytosol)

71. isoheptadecanoyl-lipoteichoic acid synthesis (n=24), linked, unsubstituted (rxn10292_c0), EC 2.7.8.12
   24 CDPglycerol + Diglucosyl-1,2 diisoheptadecanoylglycerol → 24 CMP + 24 H+ + Isoheptadecanoyllipoteichoic acid (n=24), linked, unsubstituted  (cytosol)

72. isoheptadecanoyl-lipoteichoic acid synthesis (n=24), linked, N-acetylglucosamine substituted (rxn10310_c0), EC 2.7.8.-
   24 UDP-N-acetylglucosamine + Isoheptadecanoyllipoteichoic acid (n=24), linked, unsubstituted ⇌ 24 UDP + Isoheptadecanoyllipoteichoic acid (n=24), linked, N-acetyl-D-glucosamine  (cytosol)
   Genes: CLOLE_RS18480

73. isoheptadecanoyl-lipoteichoic acid synthesis (n=24), unlinked, D-alanine substituted (rxn10319_c0)
   24 ATP + 24 D-Alanine + Isoheptadecanoyllipoteichoic acid (n=24), linked, unsubstituted → 24 PPi + 24 AMP + 48 H+ + Isoheptadecanoyllipoteichoic acid (n=24), linked, D-alanine substituted  (cytosol)

74. isoheptadecanoyl-lipoteichoic acid synthesis (n=24), linked, glucose substituted (rxn10301_c0), EC 2.4.1.52
   24 UDP-glucose + Isoheptadecanoyllipoteichoic acid (n=24), linked, unsubstituted → 24 UDP + Isoheptadecanoyllipoteichoic acid (n=24), linked, glucose substituted  (cytosol)

75. 3-methylbutanoyl-CoA:[acyl-carrier-protein] transferase (rxn05383_c0), EC 2.3.1.0
   Isovaleryl-CoA + ACP ⇌ CoA + H+ + isovaleryl-ACP  (cytosol)
   Genes: CLOLE_RS15270

76. 3-methylbutanoyl-ACP:malonyl-[acyl-carrier-protein] C-acyltransferase (decarboxylating) (rxn05384_c0), EC 2.3.1.0
   Malonyl-acyl-carrierprotein- + isovaleryl-ACP → CO2 + ACP + 5-methyl-3-oxo-hexanoyl-ACP  (cytosol)
   Genes: CLOLE_RS15260 and CLOLE_RS15285

77. 5-methyl-3-oxo-hexanoyl-ACP:NADP+ oxidoreductase (rxn05385_c0), EC 1.1.1.0
   NADPH + H+ + 5-methyl-3-oxo-hexanoyl-ACP ⇌ NADP + 5-methyl-3-hydroxy-hexanoyl-ACP  (cytosol)
   Genes: CLOLE_RS16430 and CLOLE_RS15265 and CLOLE_RS17615 and CLOLE_RS09095 and CLOLE_RS06605 and CLOLE_RS11180

78. 5-methyl-3-hydroxy-hexanoyl-ACP hydro-lyase (rxn05386_c0), EC 4.2.1.0
   5-methyl-3-hydroxy-hexanoyl-ACP → H2O + 5-methyl-trans-hex-2-enoyl-ACP  (cytosol)

79. 5-methyl-trans-hex-2-enoyl-ACP:NAD+ oxidoreductase (A-specific) (rxn05439_c0), EC 1.3.1.0
   NADH + H+ + 5-methyl-trans-hex-2-enoyl-ACP → NAD + 5-methyl-hexanoyl-ACP  (cytosol)

80. 5-methyl-hexanoyl-ACP:malonyl-[acyl-carrier-protein] C-acyltransferase (decarboxylating) (rxn05388_c0), EC 2.3.1.0
   Malonyl-acyl-carrierprotein- + 5-methyl-hexanoyl-ACP → CO2 + ACP + 7-methyl-3-oxo-octanoyl-ACP  (cytosol)
   Genes: CLOLE_RS15260 and CLOLE_RS15285

81. 7-methyl-3-oxo-octanoyl-ACP:NADP+ oxidoreductase (rxn05389_c0), EC 1.1.1.0
   NADPH + H+ + 7-methyl-3-oxo-octanoyl-ACP ⇌ NADP + 7-methyl-3-hydroxy-octanoyl-ACP  (cytosol)
   Genes: CLOLE_RS16430 and CLOLE_RS15265 and CLOLE_RS17615 and CLOLE_RS09095 and CLOLE_RS06605 and CLOLE_RS11180

82. 7-methyl-3-hydroxy-octanoyl-ACP hydro-lyase (rxn05390_c0), EC 4.2.1.0
   7-methyl-3-hydroxy-octanoyl-ACP → H2O + 7-methyl-trans-oct-2-enoyl-ACP  (cytosol)

83. 7-methyl-trans-oct-2-enoyl-ACP:NAD+ oxidoreductase (A-specific) (rxn05440_c0), EC 1.3.1.0
   NADH + H+ + 7-methyl-trans-oct-2-enoyl-ACP → NAD + 7-methyl-octanoyl-ACP  (cytosol)

84. 7-methyl-octanoyl-ACP:malonyl-[acyl-carrier-protein] C-acyltransferase (decarboxylating) (rxn05392_c0), EC 2.3.1.0
   Malonyl-acyl-carrierprotein- + 7-methyl-octanoyl-ACP → CO2 + ACP + 9-methyl-3-oxo-decanoyl-ACP  (cytosol)
   Genes: CLOLE_RS15260 and CLOLE_RS15285

85. 9-methyl-3-oxo-decanoyl-ACP:NADP+ oxidoreductase (rxn05393_c0), EC 1.1.1.0
   NADPH + H+ + 9-methyl-3-oxo-decanoyl-ACP ⇌ NADP + 9-methyl-3-hydroxy-decanoyl-ACP  (cytosol)
   Genes: CLOLE_RS16430 and CLOLE_RS15265 and CLOLE_RS17615 and CLOLE_RS09095 and CLOLE_RS06605 and CLOLE_RS11180

86. 9-methyl-3-hydroxy-decanoyl-ACP hydro-lyase (rxn05394_c0), EC 4.2.1.0
   9-methyl-3-hydroxy-decanoyl-ACP → H2O + 9-methyl-trans-dec-2-enoyl-ACP  (cytosol)

87. 9-methyl-trans-dec-2-enoyl-ACP:NAD+ oxidoreductase (A-specific) (rxn05441_c0), EC 1.3.1.0
   NADH + H+ + 9-methyl-trans-dec-2-enoyl-ACP → NAD + 9-methyl-decanoyl-ACP  (cytosol)

88. 9-methyl-decanoyl-ACP:malonyl-[acyl-carrier-protein] C-acyltransferase (decarboxylating) (rxn05396_c0), EC 2.3.1.0
   Malonyl-acyl-carrierprotein- + 9-methyl-decanoyl-ACP → CO2 + ACP + 11-methyl-3-oxo-dodecanoyl-ACP  (cytosol)
   Genes: CLOLE_RS15260 and CLOLE_RS15285

89. 11-methyl-3-oxo-dodecanoyl-ACP:NADP+ oxidoreductase (rxn05397_c0), EC 1.1.1.0
   NADPH + H+ + 11-methyl-3-oxo-dodecanoyl-ACP ⇌ NADP + 11-methyl-3-hydroxy-dodecanoyl-ACP  (cytosol)
   Genes: CLOLE_RS16430 and CLOLE_RS15265 and CLOLE_RS17615 and CLOLE_RS09095 and CLOLE_RS06605 and CLOLE_RS11180

90. 11-methyl-3-hydroxy-dodecanoyl-ACP hydro-lyase (rxn05398_c0), EC 4.2.1.0
   11-methyl-3-hydroxy-dodecanoyl-ACP → H2O + 11-methyl-trans-dodec-2-enoyl-ACP  (cytosol)

91. 11-methyl-trans-dodec-2-enoyl-ACP:NAD+ oxidoreductase (A-specific) (rxn05442_c0), EC 1.3.1.0
   NADH + H+ + 11-methyl-trans-dodec-2-enoyl-ACP → NAD + 11-methyl-dodecanoyl-ACP  (cytosol)

92. 11-methyl-dodecanoyl-ACP:malonyl-[acyl-carrier-protein] C-acyltransferase (decarboxylating) (rxn05400_c0), EC 2.3.1.0
   Malonyl-acyl-carrierprotein- + 11-methyl-dodecanoyl-ACP → CO2 + ACP + 13-methyl-3-oxo-tetra-decanoyl-ACP  (cytosol)
   Genes: CLOLE_RS15260 and CLOLE_RS15285

93. 13-methyl-3-oxo-tetra-decanoyl-ACP:NADP+ oxidoreductase (rxn05401_c0), EC 1.1.1.0
   NADPH + H+ + 13-methyl-3-oxo-tetra-decanoyl-ACP ⇌ NADP + 13-methyl-3-hydroxy-tetra-decanoyl-ACP  (cytosol)
   Genes: CLOLE_RS16430 and CLOLE_RS15265 and CLOLE_RS17615 and CLOLE_RS09095 and CLOLE_RS06605 and CLOLE_RS11180

94. 13-methyl-3-hydroxy-tetra-decanoyl-ACP hydro-lyase (rxn05402_c0), EC 4.2.1.0
   13-methyl-3-hydroxy-tetra-decanoyl-ACP → H2O + 13-methyl-trans-tetra-dec-2-enoyl-ACP  (cytosol)

95. 13-methyl-trans-tetra-dec-2-enoyl-ACP:NAD+ oxidoreductase (A-specific) (rxn05443_c0), EC 1.3.1.0
   NADH + H+ + 13-methyl-trans-tetra-dec-2-enoyl-ACP → NAD + 13-methyl-tetra-decanoyl-ACP  (cytosol)

96. 13-methyl-tetra-decanoyl-ACP:malonyl-[acyl-carrier-protein] C-acyltransferase (decarboxylating) (rxn05404_c0), EC 2.3.1.0
   Malonyl-acyl-carrierprotein- + 13-methyl-tetra-decanoyl-ACP → CO2 + ACP + 15-methyl-3-oxo-hexa-decanoyl-ACP  (cytosol)
   Genes: CLOLE_RS15260 and CLOLE_RS15285

97. 15-methyl-3-oxo-hexa-decanoyl-ACP:NADP+ oxidoreductase (rxn05405_c0), EC 1.1.1.0
   NADPH + H+ + 15-methyl-3-oxo-hexa-decanoyl-ACP ⇌ NADP + 15-methyl-3-hydroxy-hexa-decanoyl-ACP  (cytosol)
   Genes: CLOLE_RS16430 and CLOLE_RS15265 and CLOLE_RS17615 and CLOLE_RS09095 and CLOLE_RS06605 and CLOLE_RS11180

98. 15-methyl-3-hydroxy-hexa-decanoyl-ACP hydro-lyase (rxn05406_c0), EC 4.2.1.0
   15-methyl-3-hydroxy-hexa-decanoyl-ACP → H2O + 15-methyl-trans-hexa-dec-2-enoyl-ACP  (cytosol)

99. 15-methyl-trans-hexa-dec-2-enoyl-ACP:NAD+ oxidoreductase (A-specific) (rxn05444_c0), EC 1.3.1.0
   NADH + H+ + 15-methyl-trans-hexa-dec-2-enoyl-ACP → NAD + 15-methyl-hexa-decanoyl-ACP  (cytosol)

100. 4-methyl-3-oxo-pentanoyl-ACP:NADP+ oxidoreductase (rxn05410_c0), EC 1.1.1.0
   NADPH + H+ + 4-methyl-3-oxo-pentanoyl-ACP ⇌ NADP + 4-methyl-3-hydroxy-pentanoyl-ACP  (cytosol)
   Genes: CLOLE_RS16430 and CLOLE_RS15265 and CLOLE_RS17615 and CLOLE_RS09095 and CLOLE_RS06605 and CLOLE_RS11180